Threonine and Lysine Metabolism in an organism or community that the file does not name
Subsystem of SRR9206269.asm1 (Gibbons-Lab/2021_microbiome_course_data), a genome-scale metabolic model of an organism or community that the file does not name. It holds 16 reactions and 21 genes.
The model file names no subsystems; reactions are grouped by the subsystem or pathway that their identifiers have in BiGG, VMH, KEGG or MetaCyc, so a group may be only a fragment of its pathway.

1. Aspartate kinase, EC 2.7.2.4
   L-Aspartate + ATP ⇌ 4-Phospho-L-aspartate + ADP  (cytosol)
   Genes: k141_42_331 or k141_71_128

2. Aspartate-semialdehyde dehydrogenase, EC 1.2.1.11
   L-Aspartate 4-semialdehyde + Nicotinamide adenine dinucleotide phosphate + Phosphate ⇌ 4-Phospho-L-aspartate + H+ + Nicotinamide adenine dinucleotide phosphate - reduced  (cytosol)
   Genes: k141_42_342

3. L-allo-threonine dehydrogenase, EC 1.1.1.381
   L-Allo-threonine + Nicotinamide adenine dinucleotide phosphate ⇌ L-2-Amino-3-oxobutanoate + H+ + Nicotinamide adenine dinucleotide phosphate - reduced  (cytosol)
   Genes: k141_75_109

4. Homoserine dehydrogenase (NADPH), EC 1.1.1.3
   L-Homoserine + Nicotinamide adenine dinucleotide phosphate ⇌ L-Aspartate 4-semialdehyde + H+ + Nicotinamide adenine dinucleotide phosphate - reduced  (cytosol)
   Genes: k141_42_331 or k141_71_128

5. Dihydrodipicolinate synthase
   L-Aspartate 4-semialdehyde + Pyruvate → 2,3-Dihydrodipicolinate + 2 H2O + H+  (cytosol)
   Genes: k141_69_56

6. Dihydrodipicolinate reductase (NADPH), EC 1.3.1.26
   2,3-Dihydrodipicolinate + H+ + Nicotinamide adenine dinucleotide phosphate - reduced → Nicotinamide adenine dinucleotide phosphate + 2,3,4,5-Tetrahydrodipicolinate  (cytosol)
   Genes: k141_71_177

7. Tetrahydrodipicolinate succinylase, EC 2.3.1.117
   H2O + Succinyl-CoA + 2,3,4,5-Tetrahydrodipicolinate → Coenzyme A + N-Succinyl-2-L-amino-6-oxoheptanedioate  (cytosol)
   Genes: k141_42_329 or k141_58_18

8. Succinyldiaminopimelate transaminase, EC 2.6.1.17
   2-Oxoglutarate + N-Succinyl-LL-2,6-diaminoheptanedioate ⇌ L-Glutamate + N-Succinyl-2-L-amino-6-oxoheptanedioate  (cytosol)
   Genes: k141_42_62 or k141_44_30 or k141_58_40 or k141_71_160 or k141_75_27

9. Homoserine kinase, EC 2.7.1.39
   ATP + L-Homoserine → ADP + H+ + O-Phospho-L-homoserine  (cytosol)
   Genes: k141_39_31

10. Threonine synthase, EC 4.2.3.1
   H2O + O-Phospho-L-homoserine → Phosphate + L-Threonine  (cytosol)
   Genes: k141_39_30 or k141_58_11

11. Threonine aldolase, EC 4.1.2.48, 4.1.2.5
   L-Threonine → Acetaldehyde + Glycine  (cytosol)
   Genes: k141_58_58

12. Phospho-L-threonine phosphatase (periplasmic), EC 3.1.3
   H2O + L-Threonine O-3-phosphate → Phosphate + L-Threonine  (periplasm)
   Genes: k141_28_44

13. Succinyl-diaminopimelate desuccinylase, EC 3.5.1.18
   H2O + N-Succinyl-LL-2,6-diaminoheptanedioate → LL-2,6-Diaminoheptanedioate + Succinate  (cytosol)
   Genes: k141_71_20

14. Diaminopimelate epimerase, EC 5.1.1.7
   LL-2,6-Diaminoheptanedioate ⇌ Meso-2,6-Diaminoheptanedioate  (cytosol)
   Genes: k141_67_23

15. Diaminopimelate decarboxylase, EC 4.1.1.20
   Meso-2,6-Diaminoheptanedioate + H+ → CO2 + L-Lysine  (cytosol)
   Genes: k141_71_70

16. L-allo-Threonine Aldolase
   L-Allo-threonine → Acetaldehyde + Glycine  (cytosol)
   Genes: k141_58_58